Gut microbiome atlas model msp_0409: Pyruvate metabolism
Organism: Pyramidobacter piscolens (metagenomic species pangenome msp_0409)
9 reactions.
The model file names no subsystems; reactions are grouped by the subsystem or pathway that their identifiers have in BiGG, VMH, KEGG or MetaCyc, so a group may be only a fragment of its pathway.

1. (S)-Malate:NADP+ oxidoreductase(oxaloacetate-decarboxylating), EC 1.1.1.38, 1.1.1.39, 1.1.1.40, 4.1.1.3
   NAD + L-Malate ⇌ NADH + CO2 + Pyruvate  (cytosol)

2. ATP:pyruvate,water phosphotransferase, EC 2.7.9.2
   H2O + ATP + Pyruvate → Phosphate + AMP + Phosphoenolpyruvate + H+  (cytosol)

3. NTP:pyruvate O2-phosphotransferase, EC 2.7.1.40
   Phosphoenolpyruvate + NDP → Pyruvate + NTP  (cytosol)

4. Acetyl-CoA:formate C-acetyltransferase, EC 2.3.1.54
   CoA + Pyruvate → Acetyl-CoA + Formate  (cytosol)

5. (S)-Malate:NADP+ oxidoreductase(oxaloacetate-decarboxylating), EC 1.1.1.38, 1.1.1.39, 1.1.1.40, 4.1.1.3
   NADP + L-Malate ⇌ NADPH + CO2 + Pyruvate  (cytosol)

6. Oxaloacetate carboxy-lyase, EC 4.1.1.3
   Oxaloacetate + H+ → CO2 + Pyruvate  (cytosol)

7. Acetyl phosphate phosphohydrolase, EC 3.6.1.7
   H2O + Acetylphosphate → Phosphate + Acetate + 2 H+  (cytosol)

8. S-(2-Hydroxyacyl)glutathione hydrolase, EC 3.1.2.6
   H2O + (R)-S-Lactoylglutathione → GSH + H+ + D-Lactate  (cytosol)

9. (R)-S-Lactoylglutathione methylglyoxal-lyase (isomerizing), EC 4.4.1.5
   (R)-S-Lactoylglutathione → GSH + 2-Oxopropanal  (cytosol)